One subsystem of BiGGr 562_15111, a genome-scale metabolic model of Escherichia coli (genome 562.15111): 9 reactions and 9 genes.
The model file names no subsystems; reactions are grouped by the subsystem or pathway that their identifiers have in BiGG, VMH, KEGG or MetaCyc, so a group may be only a fragment of its pathway.

1. cytidine kinase (GTP)
   cytidine + GTP(4-) -> cytidine 5'-monophosphate(2-) + GDP(3-) + hydron  (cytosol)
   Genes: MPCEIHND_00071

2. deoxyuridine phosphorylase
   2'-deoxyuridine + hydrogenphosphate <-> 2-deoxy-alpha-D-ribose 1-phosphate(2-) + uracil  (cytosol)
   Genes: MPCEIHND_02373 or MPCEIHND_02375

3. purine-nucleoside phosphorylase (Deoxyadenosine)
   2'-deoxyadenosine + hydrogenphosphate <-> 2-deoxy-alpha-D-ribose 1-phosphate(2-) + adenine  (cytosol)
   Genes: MPCEIHND_02375

4. uridine kinase (ATP:Uridine)
   ATP(4-) + uridine -> ADP(3-) + hydron + uridine 5'-monophosphate(2-)  (cytosol)
   Genes: MPCEIHND_00071

5. Nucleoside triphosphate pyrophosphorylase (gtp)
   GTP(4-) + water -> guanosine 5'-monophosphate(2-) + hydron + diphosphate(3-)  (cytosol)
   Genes: MPCEIHND_02488 or MPCEIHND_00805

6. ADPribose diphosphatase
   ADP-D-ribose(2-) + water -> adenosine 5'-monophosphate(2-) + 2 hydron + D-ribofuranose 5-phosphate(2-)  (cytosol)
   Genes: MPCEIHND_01413 or MPCEIHND_01052

7. Nucleoside triphosphate pyrophosphorylase (itp)
   water + ITP(4-) -> hydron + IMP(2-) + diphosphate(3-)  (cytosol)
   Genes: MPCEIHND_00968

8. Nucleoside triphosphate pyrophosphorylase (xtp)
   water + XTP(4-) -> hydron + diphosphate(3-) + 5'-xanthylate(2-)  (cytosol)
   Genes: MPCEIHND_00968

9. pyridoxamine kinase
   ATP(4-) + pyridoxaminium(1+) -> ADP(3-) + hydron + pyridoxamine 5'-phosphate(1-)  (cytosol)
   Genes: MPCEIHND_00475

Genes: MPCEIHND_00071, MPCEIHND_02373, MPCEIHND_02375, MPCEIHND_02488, MPCEIHND_00805, MPCEIHND_01413, MPCEIHND_01052, MPCEIHND_00968, MPCEIHND_00475

Subsystem: Nucleotide Metabolism